MPB_bin_000002 (msysbio/microbetag): genome-scale metabolic model of an organism or community that the file does not name
File MPB_bin_000002.xml in the GitHub repository msysbio/microbetag.

The model has 1094 reactions, 828 metabolites and 267 genes. Metabolites by compartment: cytosol 554, extracellular space 150, periplasm 124.
The model file names no subsystems; reactions are grouped by the subsystem or pathway that their identifiers have in BiGG, VMH, KEGG or MetaCyc, so a group may be only a fragment of its pathway.

Subsystems (reactions, genes):
- Reactions with no subsystem: 151, 2
- Glycerophospholipid metabolism: 85, 8
- Transport: 81, 19
- Nucleotide Salvage Pathway: 74, 45
- Transport, Inner Membrane: 71, 11
- Cofactor and Prosthetic Group Biosynthesis: 61, 29
- Cell Envelope Biosynthesis: 41, 24
- Alternate Carbon Metabolism: 38, 26
- Murein Recycling: 31, 10
- Amino Acid Metabolism: 27, 4
- Inorganic Ion Transport and Metabolism: 26, 10
- Transport, Outer Membrane Porin: 25, 1
- Nucleotide Metabolism: 24, 8
- Glycolysis / Gluconeogenesis: 20, 17
- Transport, extracellular: 19, 5
- Purine and Pyrimidine Biosynthesis: 15, 14
- Methionine Metabolism: 15, 6
- Pyruvate metabolism: 12, 10
- Murein Biosynthesis: 12, 6
- ATP-driven transport: 11, 6
- Arginine and proline metabolism: 10, 4
- Transport, Outer Membrane: 9, 0
- PHAs Metabolism: 8, 0
- Threonine and Lysine Metabolism: 8, 6
- Metabolite Repair: 8, 2
- Transport of unknown mechanism: 7, 0
- Oxidative Phosphorylation: 7, 3
- Exchange and demand reactions: 7, 0
- Fatty Acid Metabolism: 7, 0
- Pentose phosphate pathway: 7, 6
- Cofactor and Prosthetic Group Metabolism: 7, 4
- Folate Metabolism: 7, 4
- Membrane Lipid Metabolism: 6, 6
- Purine metabolism: 6, 3
- Pyrimidine metabolism: 6, 6
- Aromatic Compounds Degradation, B Ketoadipate pathway: 5, 0
- D-Arginine and D-ornithine metabolism: 5, 1
- Butanoate metabolism: 5, 1
- Lysine metabolism: 5, 1
- Alternate Carbon and Nitrogen source, Amines and Polyamines Metabolism: 5, 3
- Oxidoreduction of electron transfer metabolites: 5, 7
- Glutamate metabolism: 5, 4
- Lipid Metabolism: 5, 2
- Cysteine Metabolism: 4, 4
- Pyrimidine catabolism: 4, 1
- Fatty acid synthesis: 4, 5
- Iron uptake and metabolism: 4, 1
- Alanine, aspartate and glutamate metabolism: 3, 1
- Alanine and Aspartate Metabolism: 3, 3
- Methylglyoxal Metabolism: 3, 3
- Sulfur metabolism: 3, 1
- Benzoate degradation: 2, 1
- Valine, leucine, and isoleucine metabolism: 2, 1
- Nucleotides and nucleic acids: 2, 0
- Nucleotides: 2, 1
- Selenoamino acid metabolism: 2, 0
- Glycine, serine and threonine metabolism: 2, 2
- Stickland Reaction: 2, 0
- Aromatic Compound degradation: 2, 0
- Folate biosynthesis: 2, 0
- Tyrosine, Tryptophan, and Phenylalanine Metabolism: 2, 1
- NAD Metabolism: 2, 1
- Fructose and mannose metabolism: 2, 2
- Terpenoid backbone biosynthesis: 2, 1
- Carbohydrate Metabolism: 2, 1
- Starch and sucrose metabolism: 2, 1
- Amino acids and related molecules: 2, 0
- Biomass and maintenance functions: 2, 2
- Glycine and Serine Metabolism: 2, 1
- 1 2 Propanediol Catabolism: 1, 0
- Aminosugars metabolism: 1, 0
- Fatty Acid Degradation: 1, 0
- Riboflavin metabolism: 1, 1
- Central Metabolism: 1, 0
- Pentose and glucuronate interconversions: 1, 1
- Carbohydrates and related molecules: 1, 1
- Alternate Carbon and Nitrogen source, Ectoine Metabolism: 1, 1
- ROS Detoxification: 1, 1
- Cellulose Metabolism: 1, 1
- Other Amino Acid Metabolism: 1, 0
- Secondary transporters: 1, 0
- Redox Metabolism: 1, 0
- Lysine biosynthesis: 1, 1
- Pyrimidine Biosynthesis: 1, 0
- Alternate Carbon and Nitrogen source, D Amino acids Metabolism: 1, 0
- Energy Metabolism: 1, 1
- Cholesterol metabolism: 1, 1
- Galactose metabolism: 1, 1
- Glutathione metabolism: 1, 2
- Hydrogen production: 1, 0
- Teichoic acid biosynthesis: 1, 0
- Inorganic polyphosphates metabolism: 1, 1
- Lipids: 1, 4
- Fatty acid elongation: 1, 4
- Mannan Metabolism: 1, 0
- Alternate Carbon: 1, 0
- Polyprenyl Metabolism: 1, 0
- Other: 1, 0
- Ubiquinone and other terpenoid-quinone biosynthesis: 1, 0
- Citric Acid Cycle: 1, 0
- Anaplerotic Reactions: 1, 2
- Histidine metabolism: 1, 1
- Translation: 1, 0
- Phenylalanine, tyrosine and tryptophan biosynthesis: 1, 0
- Sulfur Cysteine and methionine metabolism: 1, 0
- PEP-dependent transporter: 1, 0
- Aminosugar metabolism: 1, 0
- Cell Wall/Membrane/Envelope Metabolism: 1, 1
- Amino sugar and nucleotide sugar metabolism: 1, 1
- Channel-type facilitator: 1, 3

Biomass reaction Biomass reaction: 0.000223 10-Formyltetrahydrofolate + 0.513689 L-Alanine + 0.000223 S-Adenosyl-L-methionine + 0.295792 L-Arginine + 0.241055 L-Asparagine + 0.241055 L-Aspartate + 54.1248 ATP + 0.005205 Calcium + 0.005205 Chloride + 0.000576 Coenzyme A + 0.0001 Co2+ + 0.133508 CTP + 0.000709 Copper + 0.09158 L-Cysteine + 0.026166 DATP + 0.027017 DCTP + 0.027017 DGTP + 0.026166 DTTP + 0.000223 Flavin adenine dinucleotide oxidized + 0.006715 Fe2+ + 0.007808 Iron (Fe3+) + 0.26316 L-Glutamine + 0.26316 L-Glutamate + 0.612638 Glycine + 0.215096 GTP + 48.6015 H2O + 0.094738 L-Histidine + 0.290529 L-Isoleucine + 0.195193 Potassium + 0.450531 L-Leucine + 0.343161 L-Lysine + 0.153686 L-Methionine + 0.008675 Magnesium + 0.000223 5,10-Methylenetetrahydrofolate + 0.000691 Manganese + 0.0001 Menaquinol 8 + 0.001831 Nicotinamide adenine dinucleotide + 0.000447 Nicotinamide adenine dinucleotide phosphate + 0.185265 L-Phenylalanine + 0.221055 L-Proline + 0.000223 Pyridoxal 5'-phosphate + 0.000223 Riboflavin C17H20N4O6 + 0.215792 L-Serine + 0.004338 Sulfate + 0.000223 5,6,7,8-Tetrahydrofolate + 0.000223 Thiamine diphosphate + 0.253687 L-Threonine + 0.056843 L-Tryptophan + 0.137896 L-Tyrosine + 0.1 Undecaprenyl-diphospho-N-acetylmuramoyl-(N-acetylglucosamine)-L-ala-D-glu-meso-2,6-diaminopimeloyl-D-ala-D-ala + 0.144104 UTP + 0.423162 L-Valine + 0.000341 Zinc => 53.95 ADP + 53.95 H+ + 53.9457 Phosphate + 0.773903 Diphosphate